EMBL GEMs Propionibacterium acnes KPA171202: Cell Envelope Biosynthesis
Organism: Propionibacterium acnes KPA171202
50 reactions and 29 genes.
The model file names no subsystems; reactions are grouped by the subsystem or pathway that their identifiers have in BiGG, VMH, KEGG or MetaCyc, so a group may be only a fragment of its pathway.

1. D-alanine-D-alanine ligase (reversible) (ALAALAr), EC 6.3.2.4
   2 D-Alanine + ATP ⇌ ADP + D-Alanyl-D-alanine + H+ + Phosphate  (cytosol)
   Genes: WP_002515704.1 or WP_002531315.1

2. UDP-N-acetylmuramoyl-L-alanyl-D-glutamyl-meso-2,6-diaminopimeloyl-D-alanyl-D-alanine synthetase (UGMDDS), EC 6.3.2.10
   D-Alanyl-D-alanine + ATP + UDP-N-acetylmuramoyl-L-alanyl-D-gamma-glutamyl-meso-2,6-diaminopimelate → ADP + H+ + Phosphate + UDP-N-acetylmuramoyl-L-alanyl-D-glutamyl-meso-2,6-diaminopimeloyl-D-alanyl-D-alanine  (cytosol)
   Genes: WP_002530964.1

3. Phospho-N-acetylmuramoyl-pentapeptide-transferase (meso-2,6-diaminopimelate) (PAPPT3), EC 2.7.8.13
   Undecaprenyl phosphate + UDP-N-acetylmuramoyl-L-alanyl-D-glutamyl-meso-2,6-diaminopimeloyl-D-alanyl-D-alanine → Undecaprenyl-diphospho-N-acetylmuramoyl-L-alanyl-D-glutamyl-meso-2,6-diaminopimeloyl-D-alanyl-D-alanine + UMP  (cytosol)
   Genes: WP_002513927.1

4. UDP-N-acetylglucosamine-N-acetylmuramyl-(pentapeptide)pyrophosphoryl-undecaprenol N-acetylglucosamine transferase (UAGPT3), EC 2.4.1.227
   UDP-N-acetyl-D-glucosamine + Undecaprenyl-diphospho-N-acetylmuramoyl-L-alanyl-D-glutamyl-meso-2,6-diaminopimeloyl-D-alanyl-D-alanine → H+ + Undecaprenyl-diphospho-N-acetylmuramoyl-(N-acetylglucosamine)-L-ala-D-glu-meso-2,6-diaminopimeloyl-D-ala-D-ala + UDP  (cytosol)
   Genes: WP_002515244.1

5. PBP substrate translocator (UAAGMDt)
   Undecaprenyl-diphospho-N-acetylmuramoyl-(N-acetylglucosamine)-L-ala-D-glu-meso-2,6-diaminopimeloyl-D-ala-D-ala [cytosol] ⇌ Undecaprenyl-diphospho-N-acetylmuramoyl-(N-acetylglucosamine)-L-ala-D-glu-meso-2,6-diaminopimeloyl-D-ala-D-ala [extracellular space]
   Genes: WP_032496527.1

6. Ethanolamine ammonia-lyase (ETHAAL), EC 4.3.1.7
   Ethanolamine → Acetaldehyde + Ammonium  (cytosol)

7. Fatty-acid-CoA ligase (decanoate transport via vectoral Co-A coupling) (FACOAL100t2pp)
   ATP [cytosol] + CoA [cytosol] + Decanoate (n-C10:0) [periplasm] + H+ [periplasm] → AMP [cytosol] + Decanoyl-CoA (n-C10:0CoA) [cytosol] + H+ [cytosol] + Diphosphate [cytosol]
   Genes: WP_002516459.1

8. Fatty-acid-CoA thioesterase (decanoate) (FACOAE100), EC 3.1.2.2
   Decanoyl-CoA (n-C10:0CoA) + H2O → CoA + Decanoate (n-C10:0) + H+  (cytosol)
   Genes: WP_002515462.1

9. Acyl-[acyl-carrier-protein] synthetase  (n-C10:0) (AACPS8), EC 6.2.1.20
   Acyl carrier protein + ATP + Decanoate (n-C10:0) → AMP + Decanoyl-ACP (n-C10:0ACP) + Diphosphate  (cytosol)

10. Fatty-acid-CoA ligase (dodecanoate transport via vectoral Co-A coupling) (FACOAL120t2pp)
   ATP [cytosol] + CoA [cytosol] + Dodecanoate (n-C12:0) [periplasm] + H+ [periplasm] → AMP [cytosol] + Dodecanoyl-CoA (n-C12:0CoA) [cytosol] + H+ [cytosol] + Diphosphate [cytosol]
   Genes: WP_002516459.1

11. Fatty-acid-CoA thioesterase (dodecanoate) (FACOAE120), EC 3.1.2.2
   Dodecanoyl-CoA (n-C12:0CoA) + H2O → CoA + Dodecanoate (n-C12:0) + H+  (cytosol)
   Genes: WP_002515462.1

12. Acyl-[acyl-carrier-protein] synthetase  (n-C12:0) (AACPS7), EC 6.2.1.
   Acyl carrier protein + ATP + Dodecanoate (n-C12:0) → AMP + Dodecanoyl-ACP (n-C12:0ACP) + Diphosphate  (cytosol)

13. 3-oxoacyl-[acyl-carrier-protein] synthase (n-C14:0) (3OAS140), EC 2.3.1.86
   Dodecanoyl-ACP (n-C12:0ACP) + H+ + Malonyl-[acyl-carrier protein] → 3-Oxotetradecanoyl-[acyl-carrier protein] + Acyl carrier protein + CO2  (cytosol)

14. 3-oxoacyl-[acyl-carrier-protein] reductase (n-C14:0) (3OAR140), EC 2.3.1.86
   3-Oxotetradecanoyl-[acyl-carrier protein] + H+ + NADPH ⇌ (R)-3-Hydroxytetradecanoyl-[acyl-carrier protein] + NADP+  (cytosol)
   Genes: WP_002515845.1 or WP_002517606.1 or WP_002531182.1

15. Acyl-[acyl-carrier-protein] synthetase (n-C14:0) (AACPS1), EC 6.2.1.20
   Acyl carrier protein + ATP + Tetradecanoate (n-C14:0) → AMP + Myristoyl-ACP (n-C14:0ACP) + Diphosphate  (cytosol)

16. Acyl-[acyl-carrier-protein] synthetase  (n-C16:0) (AACPS3), EC 6.2.1.20
   Acyl carrier protein + ATP + Hexadecanoate (n-C16:0) → AMP + Palmitoyl-ACP (n-C16:0ACP) + Diphosphate  (cytosol)

17. Acyl-[acyl-carrier-protein] synthetase  (n-C18:0) (AACPS6), EC 6.2.1.20
   Acyl carrier protein + ATP + Octadecanoate (n-C18:0) → AMP + Octadecanoyl-ACP (n-C18:0ACP) + Diphosphate  (cytosol)

18. Acyl-[acyl-carrier-protein] synthetase  (n-C8:0) (AACPS9), EC 6.2.1.
   Acyl carrier protein + ATP + Octanoate (n-C8:0) → AMP + Octanoyl-ACP (n-C8:0ACP) + Diphosphate  (cytosol)

19. Fatty-acid-CoA ligase (tetradecanoate transport via vectoral Co-A coupling) (FACOAL140t2pp)
   ATP [cytosol] + CoA [cytosol] + H+ [periplasm] + Tetradecanoate (n-C14:0) [periplasm] → AMP [cytosol] + H+ [cytosol] + Diphosphate [cytosol] + Tetradecanoyl-CoA (n-C14:0CoA) [cytosol]
   Genes: WP_002516459.1

20. Fatty-acid-CoA thioesterase (tetradecanoate) (FACOAE140), EC 3.1.2.2
   H2O + Tetradecanoyl-CoA (n-C14:0CoA) → CoA + H+ + Tetradecanoate (n-C14:0)  (cytosol)
   Genes: WP_002515462.1

21. Fatty-acid-CoA ligase (tetradecenoate transport via vectoral Co-A coupling) (FACOAL141t2pp)
   ATP [cytosol] + CoA [cytosol] + H+ [periplasm] + Tetradecenoate (n-C14:1) [periplasm] → AMP [cytosol] + H+ [cytosol] + Diphosphate [cytosol] + Tetradecenoyl-CoA (n-C14:1CoA) [cytosol]
   Genes: WP_002516459.1

22. Fatty-acid-CoA thioesterase (tetradecenoate) (FACOAE141)
   H2O + Tetradecenoyl-CoA (n-C14:1CoA) → CoA + H+ + Tetradecenoate (n-C14:1)  (cytosol)
   Genes: WP_002515462.1

23. Fatty-acid-CoA ligase (hexadecanoate transport via vectoral Co-A coupling) (FACOAL160t2pp)
   ATP [cytosol] + CoA [cytosol] + H+ [periplasm] + Hexadecanoate (n-C16:0) [periplasm] → AMP [cytosol] + H+ [cytosol] + Palmitoyl-CoA (n-C16:0CoA) [cytosol] + Diphosphate [cytosol]
   Genes: WP_002516459.1

24. Fatty-acid-CoA thioesterase (hexadecanoate) (FACOAE160), EC 3.1.2.22
   H2O + Palmitoyl-CoA (n-C16:0CoA) → CoA + H+ + Hexadecanoate (n-C16:0)  (cytosol)
   Genes: WP_002515462.1

25. Fatty-acid-CoA ligase (hexadecenoate transport via vectoral Co-A coupling) (FACOAL161t2pp)
   ATP [cytosol] + CoA [cytosol] + H+ [periplasm] + Hexadecenoate (n-C16:1) [periplasm] → AMP [cytosol] + H+ [cytosol] + Hexadecenoyl-CoA (n-C16:1CoA) [cytosol] + Diphosphate [cytosol]
   Genes: WP_002516459.1

26. Fatty-acid-CoA thioesterase (hexadecenoate) (FACOAE161)
   H2O + Hexadecenoyl-CoA (n-C16:1CoA) → CoA + H+ + Hexadecenoate (n-C16:1)  (cytosol)
   Genes: WP_002515462.1

27. Fatty-acid-CoA ligase (octadecanoate transport via vectoral Co-A coupling) (FACOAL180t2pp)
   ATP [cytosol] + CoA [cytosol] + H+ [periplasm] + Octadecanoate (n-C18:0) [periplasm] → AMP [cytosol] + H+ [cytosol] + Diphosphate [cytosol] + Stearoyl-CoA (n-C18:0CoA) [cytosol]
   Genes: WP_002516459.1

28. Fatty-acid-CoA thioesterase (octadecanoate) (FACOAE180), EC 3.1.2.2
   H2O + Stearoyl-CoA (n-C18:0CoA) → CoA + H+ + Octadecanoate (n-C18:0)  (cytosol)
   Genes: WP_002515462.1

29. Fatty-acid-CoA ligase (octadecenoate transport via vectoral Co-A coupling) (FACOAL181t2pp)
   ATP [cytosol] + CoA [cytosol] + H+ [periplasm] + Octadecenoate (n-C18:1) [periplasm] → AMP [cytosol] + H+ [cytosol] + Octadecenoyl-CoA (n-C18:1CoA) [cytosol] + Diphosphate [cytosol]
   Genes: WP_002516459.1

30. Fatty-acid-CoA thioesterase (octadecenoate) (FACOAE181)
   H2O + Octadecenoyl-CoA (n-C18:1CoA) → CoA + H+ + Octadecenoate (n-C18:1)  (cytosol)
   Genes: WP_002515462.1

31. Fatty-acid-CoA ligase (hexanoate transport via vectoral Co-A coupling) (FACOAL60t2pp)
   ATP [cytosol] + CoA [cytosol] + H+ [periplasm] + Hexanoate (n-C6:0) [periplasm] → AMP [cytosol] + H+ [cytosol] + Hexanoyl-CoA (n-C6:0CoA) [cytosol] + Diphosphate [cytosol]
   Genes: WP_002516459.1

32. Fatty-acid-CoA thioesterase (hexanoate) (FACOAE60)
   H2O + Hexanoyl-CoA (n-C6:0CoA) → CoA + H+ + Hexanoate (n-C6:0)  (cytosol)
   Genes: WP_002515462.1

33. Fatty-acid-CoA ligase (octanoate transport via vectoral Co-A coupling) (FACOAL80t2pp)
   ATP [cytosol] + CoA [cytosol] + H+ [periplasm] + Octanoate (n-C8:0) [periplasm] → AMP [cytosol] + H+ [cytosol] + Octanoyl-CoA (n-C8:0CoA) [cytosol] + Diphosphate [cytosol]
   Genes: WP_002516459.1

34. Fatty-acid-CoA thioesterase (octanoate) (FACOAE80)
   H2O + Octanoyl-CoA (n-C8:0CoA) → CoA + H+ + Octanoate (n-C8:0)  (cytosol)
   Genes: WP_002515462.1

35. Glucosamine-1-phosphate N-acetyltransferase (G1PACT), EC 2.3.1.157
   Acetyl-CoA + D-Glucosamine 1-phosphate → N-Acetyl-D-glucosamine 1-phosphate + CoA + H+  (cytosol)
   Genes: WP_002513801.1 or WP_002515732.1 or WP_002516661.1

36. UDP-N-acetylglucosamine diphosphorylase (UAGDP), EC 2.7.7.23
   N-Acetyl-D-glucosamine 1-phosphate + H+ + UTP → Diphosphate + UDP-N-acetyl-D-glucosamine  (cytosol)
   Genes: WP_002513801.1 or WP_002515732.1 or WP_002516661.1

37. UDP-N-acetylglucosamine 1-carboxyvinyltransferase (UAGCVT), EC 2.5.1.7
   Phosphoenolpyruvate + UDP-N-acetyl-D-glucosamine → Phosphate + UDP-N-acetyl-3-O-(1-carboxyvinyl)-D-glucosamine  (cytosol)
   Genes: WP_002516796.1

38. UDP-N-acetylenolpyruvoylglucosamine reductase (UAPGR), EC 1.3.1.98
   H+ + NADPH + UDP-N-acetyl-3-O-(1-carboxyvinyl)-D-glucosamine → NADP+ + UDP-N-acetylmuramate  (cytosol)
   Genes: WP_002516000.1

39. UDP-N-acetylmuramoyl-L-alanine synthetase (UAMAS), EC 6.3.2.8
   L-Alanine + ATP + UDP-N-acetylmuramate → ADP + H+ + Phosphate + UDP-N-acetylmuramoyl-L-alanine  (cytosol)
   Genes: WP_009640145.1

40. UDP-N-acetylmuramoyl-L-alanyl-D-glutamate synthetase (UAMAGS), EC 6.3.2.9
   ATP + D-Glutamate + UDP-N-acetylmuramoyl-L-alanine → ADP + H+ + Phosphate + UDP-N-acetylmuramoyl-L-alanyl-D-glutamate  (cytosol)
   Genes: WP_002530965.1

41. UDP-N-acetylmuramoyl-L-alanyl-D-glutamyl-meso-2,6-diaminopimelate synthetase (UAAGDS), EC 6.3.2.13
   Meso-2,6-Diaminoheptanedioate + ATP + UDP-N-acetylmuramoyl-L-alanyl-D-glutamate → ADP + H+ + Phosphate + UDP-N-acetylmuramoyl-L-alanyl-D-gamma-glutamyl-meso-2,6-diaminopimelate  (cytosol)
   Genes: WP_002518243.1 or WP_002522175.1

42. UTP-glucose-1-phosphate uridylyltransferase (irreversible) (GALUi), EC 2.7.7.9
   D-Glucose 1-phosphate + H+ + UTP → Diphosphate + UDPglucose  (cytosol)
   Genes: WP_011183685.1

43. UDPglucose 6-dehydrogenase (UDPGD), EC 1.1.1.22
   H2O + 2 NAD+ + UDPglucose → 3 H+ + 2 NADH + UDP-D-glucuronate  (cytosol)
   Genes: WP_002515177.1 or WP_002530821.1

44. Glutamine-fructose-6-phosphate transaminase (GF6PTA), EC 2.6.1.16
   D-Fructose 6-phosphate + L-Glutamine → D-Glucosamine 6-phosphate + L-Glutamate  (cytosol)
   Genes: WP_002531273.1

45. Phosphoglucosamine mutase (PGAMT), EC 5.4.2.10
   D-Glucosamine 1-phosphate ⇌ D-Glucosamine 6-phosphate  (cytosol)
   Genes: WP_002514806.1

46. Glutamate racemase (GLUR), EC 5.1.1.3
   D-Glutamate ⇌ L-Glutamate  (cytosol)
   Genes: WP_002517637.1

47. Myo-inositol 1-phosphatase (MI1PP), EC 3.1.3.25
   H2O + 1D-myo-Inositol 1-phosphate → Myo-Inositol + Phosphate  (cytosol)
   Genes: WP_002513809.1

48. Undecaprenyl-diphosphatase (UDCPDP)
   H2O + Undecaprenyl diphosphate → H+ + Phosphate + Undecaprenyl phosphate  (cytosol)
   Genes: WP_002516473.1

49. GDP-mannose phyrophosphatase (GDPMNP), EC 3.6.1.21
   GDP-D-mannose + H2O → GMP + 2 H+ + D-Mannose 1-phosphate  (cytosol)

50. Mannose-1-phosphate guanylyltransferase (GDP) (MAN1PT2), EC 2.7.7.22
   GDP + H+ + D-Mannose 1-phosphate → GDP-D-mannose + Phosphate  (cytosol)
   Genes: WP_002514695.1

Genes: WP_002515845.1, WP_002517606.1, WP_002531182.1, WP_002515704.1, WP_002531315.1, WP_002515462.1, WP_002516459.1, WP_002513801.1, WP_002515732.1, WP_002516661.1, WP_011183685.1, WP_002531273.1, WP_002517637.1, WP_002514695.1, WP_002513809.1, WP_002513927.1, WP_002514806.1, WP_002518243.1, WP_002522175.1, WP_032496527.1, WP_002516796.1, WP_002515244.1, WP_002530965.1, WP_009640145.1, WP_002516000.1, WP_002516473.1, WP_002515177.1, WP_002530821.1, WP_002530964.1